One subsystem of 29385.324 (emmamglass/PATHGENN), a genome-scale metabolic model of Staphylococcus saprophyticus: 31 reactions and 43 genes.
The model file names no subsystems; reactions are grouped by the subsystem or pathway that their identifiers have in BiGG, VMH, KEGG or MetaCyc, so a group may be only a fragment of its pathway.
Identifiers like beo:BEH_00245 are KEGG genes, often of other species, which seem to stand in for this genome's matching genes.

1. ARGDC, EC 4.1.1.19
   L-Arginine + H+ <-> Agmatine + CO2  (cytosol)
   Genes: beo:BEH_00245

2. Agmatinase, EC 3.5.3.11
   H2O + Agmatine -> Urea + Putrescine  (cytosol)
   Genes: ssp:SSP2175

3. ARGINASE-RXN, EC 3.5.3.1
   H2O + L-Arginine <-> Ornithine + Urea  (cytosol)
   Genes: ssp:SSP0721

4. Carbamoyl-phosphate:L-ornithine carbamoyltransferase, EC 2.1.3.3
   Ornithine + Carbamoylphosphate -> Citrulline + Phosphate + H+  (cytosol)
   Genes: ssp:SSP0232

5. N-(omega)-Hydroxyarginine,NADPH:oxygen oxidoreductase(nitric-oxide-forming), EC 1.14.13.165, 1.14.13.39
   2 N-(omega)-Hydroxyarginine + NADPH + 2 O2 <-> 2 H2O + NADP + H+ + 2 Citrulline + 2 NO  (cytosol)
   Genes: toq:HCG51_05865

6. L-Ornithine Ammonia-Lyase (Cyclizing; L-Proline-Forming), EC 4.3.1.12
   Ornithine -> L-Proline + NH3  (cytosol)
   Genes: ssp:SSP2196 or car:cauri_1343

7. 1-pyrroline-5-carboxylate reductase, EC 1.5.1.2
   L-Proline + NADP <-> 1-Pyrroline-5-carboxylate + NADPH + 2 H+  (cytosol)
   Genes: fpla:A4U99_07255 or ssp:SSP1250

8. 1-pyrroline-5-carboxylate reductase, EC 1.5.1.2
   NAD + L-Proline <-> NADH + 2 H+ + 1-Pyrroline-5-carboxylate  (cytosol)
   Genes: fpla:A4U99_07255 or ssp:SSP1250

9. L-Ornithine:2-oxo-acid aminotransferase, EC 2.6.1.13
   2-Oxoglutarate + Ornithine <-> L-Glutamate + L-Glutamate5-semialdehyde  (cytosol)
   Genes: ssp:SSP1818 or ssp:SSP0220

10. Amino-Acid N-Acetyltransferase, EC 2.3.1.1
   Acetyl-CoA + L-Glutamate -> CoA + H+ + N-Acetyl-L-glutamate  (cytosol)
   Genes: clc:Calla_1979 or ade:Adeh_1022 or ssp:SSP0222

11. ACETYLGLUTKIN-RXN, EC 2.7.2.8
   N-Acetyl-L-glutamate + ATP <-> n-acetylglutamyl-phosphate + ADP  (cytosol)
   Genes: ssp:SSP0223

12. N-Acetyl-G-Glutamyl-Phosphate Reductase, Irreversible, Mitochondrial, EC 1.2.1.38
   NADPH + H+ + n-acetylglutamyl-phosphate <-> 2-Acetamido-5-oxopentanoate + NADP + Phosphate  (cytosol)
   Genes: ssp:SSP0221

13. 2-N-acetyl-L-ornithine:L-glutamate N-acetyltransferase, EC 2.3.1.35
   N-Acetylornithine + L-Glutamate <-> Ornithine + N-Acetyl-L-glutamate  (cytosol)
   Genes: ssp:SSP0222

14. L-Glutamate 5-semialdehyde:NAD+ oxidoreductase, EC 1.2.1.88, 1.5.1.12
   L-Glutamate5-semialdehyde + H2O + NAD <-> NADH + L-Glutamate + 2 H+  (cytosol)
   Genes: ssp:SSP0311 or thn:NK55_06905

15. L-erythro-4-Hydroxyglutamate:2-oxoglutarate aminotransferase, EC 2.6.1.1, 2.6.1.23
   (2S,4R)-2-amino-4-hydroxypentanedioate + 2-Oxoglutarate <-> (2R)-2-hydroxy-4-oxopentanedioate + L-Glutamate  (cytosol)
   Genes: tphg:FUT81_09625

16. Acetyl-Coa:Putrescine N-Acetyltransferase, EC 2.3.1.57
   Putrescine + Acetyl-CoA -> N-Acetylputrescine + CoA + H+  (cytosol)
   Genes: bae:BATR1942_06780 or ssp:SSP1043 or wfu:AXE80_07535 or caby:Cabys_3246 or lci:LCK_01325 or pxl:BS614_16000 or lla:L56232 or bon:A361_17495 or ssp:SSP1903

17. HPROa, EC 1.5.1.2
   trans-4-Hydroxy-L-proline + NAD <-> 3-Hydroxy-L-1-pyrroline-5-carboxylate + NADH + 2 H+  (cytosol)
   Genes: fpla:A4U99_07255 or ssp:SSP1250

18. L-hydroxyproline dehydrogenase (NADP), EC 1.5.1.2
   NADP + trans-4-Hydroxy-L-proline <-> NADPH + 2 H+ + 3-Hydroxy-L-1-pyrroline-5-carboxylate  (cytosol)
   Genes: fpla:A4U99_07255 or ssp:SSP1250

19. Atp:L-Arginine Nomega-Phosphotransferase, EC 2.7.3.3
   ATP + L-Arginine <-> Phosphoarginine + ADP + H+  (cytosol)
   Genes: alp:LPB137_00180

20. D-Aspartate:2-oxoglutarate aminotransferase, EC 2.6.1.21
   D-Aspartate + 4-Hydroxy-2-oxoglutarate <-> Oxaloacetate + 4-Hydroxy-L-glutamate  (cytosol)
   Genes: ssp:SSP1013

21. L-erythro-4-Hydroxyglutamate:NAD+ oxidoreductase, EC 1.5.1.12, 1.5.99.8
   NADH + 2 H+ + 4-Hydroxy-L-glutamate <-> L-4-Hydroxyglutamatesemialdehyde + H2O + NAD  (cytosol)
   Genes: ssp:SSP0311 or thn:NK55_06905

22. N4-Acetylaminobutanal:NAD+ oxidoreductase, EC 1.2.1.3
   N4-Acetylaminobutanal + H2O + NAD <-> 4-Acetamidobutanoate + NADH + 2 H+  (cytosol)
   Genes: ssp:SSP0762 or ssp:SSP0871 or snl:BJD96_13970 or sld:T261_0279

23. 4-Aminobutyraldehyde:NAD+ oxidoreductase, EC 1.2.1.3
   4-Aminobutanal + H2O + NADP <-> GABA + NADPH + 2 H+  (cytosol)
   Genes: ssp:SSP0762 or ssp:SSP0871 or snl:BJD96_13970 or sld:T261_0279

24. 1-pyrroline dehydrogenase, EC 1.2.1.-, 1.2.1.19, 1.2.1.3
   H2O + NAD + 4-Aminobutanal <-> NADH + 2 H+ + GABA  (cytosol)
   Genes: ssp:SSP0762 or ssp:SSP0871 or snl:BJD96_13970 or sld:T261_0279

25. Urea-1-carboxylate amidohydrolase, EC 3.5.1.54
   Allophanate + H2O + 3 H+ -> 2 CO2 + 2 NH3  (cytosol)
   Genes: rle:pRL100433 or ndp:E2C04_14660 or acb:A1S_1269 or psb:Psyr_2720

26. L-Arginine,NADPH:oxygen oxidoreductase (nitric-oxide-forming), EC 1.14.13.39
   3 NADPH + 4 O2 + 2 L-Arginine + H+ -> 2 NO + 4 H2O + 3 NADP + 2 Citrulline  (cytosol)
   Genes: toq:HCG51_05865

27. L-Arginine,Nadph:Oxygen Oxidoreductase (N-(Omega)-Hydroxyarginine-Forming), EC 1.14.13.39
   NADPH + O2 + L-Arginine + H+ -> H2O + NADP + N-(omega)-Hydroxyarginine  (cytosol)
   Genes: toq:HCG51_05865

28. Creatinine iminohydrolase, EC 3.5.4.1, 3.5.4.21
   Creatinine + H2O + H+ <-> N-Methylhydantoin + NH3  (cytosol)
   Genes: sfa:Sfla_2548

29. 4-Guanidinobutanamide amidohydrolase, EC 3.5.1.4
   4-Guanidinobutanamide + H2O -> 4-Guanidinobutanoate + NH3  (cytosol)
   Genes: vei:Veis_0353 or lagg:B0E33_10030

30. rxn05124, EC 1.4.3.-, 1.4.3.M3
   gamma-L-Glutamylputrescine + H2O + O2 -> gamma-glutamyl-gamma-butyraldehyde + NH3 + H2O2  (cytosol)
   Genes: bac:BamMC406_5161

31. Creatinine amidohydrolase, EC 3.5.2.10
   Creatinine + H2O <-> Creatine  (cytosol)
   Genes: crs:FQB35_12790

Subsystem: Arginine and proline metabolism